Path2Models BMID000000142205: genome-scale metabolic model of Chlamydia trachomatis L2b/795
Generated automatically from KEGG and MetaCyc with the SuBliMinaL Toolbox for the Path2Models project (PMID 24180668). The file also holds 915 placeholder transport steps without genes, one for each metabolite, which are not listed.

The model has 818 reactions, 1770 metabolites and 453 genes. Metabolites by compartment: intracellular 869, extracellular 868, biomass 33.
The model assigns no subsystems; reactions are grouped by the KEGG pathway of their KEGG reaction, so a group may be only a fragment of its pathway. Arrows are two-way because the pipeline did not curate directions.

Subsystems (reactions, genes):
- Reactions with no subsystem: 364, 152
- Purine metabolism: 48, 38
- Pyrimidine metabolism: 45, 36
- Fatty acid biosynthesis: 43, 11
- Glycolysis / Gluconeogenesis: 27, 31
- Aminoacyl-tRNA biosynthesis: 26, 42
- Pyruvate metabolism: 23, 26
- Citrate cycle (TCA cycle): 21, 20
- One carbon pool by folate: 21, 8
- Carbon fixation in photosynthetic organisms: 17, 19
- Phenylalanine, tyrosine and tryptophan biosynthesis: 17, 18
- Pentose phosphate pathway: 15, 19
- Carbon fixation pathways in prokaryotes: 15, 22
- Terpenoid backbone biosynthesis: 15, 18
- Valine, leucine and isoleucine degradation: 14, 10
- Peptidoglycan biosynthesis: 13, 15
- Folate biosynthesis: 13, 6
- Biotin metabolism: 13, 7
- Porphyrin and chlorophyll metabolism: 13, 20
- Methane metabolism: 12, 15
- Ubiquinone and other terpenoid-quinone biosynthesis: 12, 4
- Lysine biosynthesis: 12, 16
- Glycerophospholipid metabolism: 12, 21
- Lipopolysaccharide biosynthesis: 12, 16
- Amino sugar and nucleotide sugar metabolism: 11, 16
- Glycine, serine and threonine metabolism: 10, 15
- Riboflavin metabolism: 10, 10
- Starch and sucrose metabolism: 9, 10
- Glyoxylate and dicarboxylate metabolism: 8, 5
- Biosynthesis of unsaturated fatty acids: 7, 4
- Valine, leucine and isoleucine biosynthesis: 7, 2
- Pantothenate and CoA biosynthesis: 7, 5
- Fructose and mannose metabolism: 6, 7
- Cysteine and methionine metabolism: 5, 6
- Selenocompound metabolism: 5, 3
- Sulfur metabolism: 5, 2
- Galactose metabolism: 5, 2
- Butanoate metabolism: 5, 7
- Glutathione metabolism: 4, 5
- Alanine, aspartate and glutamate metabolism: 4, 3
- Nicotinate and nicotinamide metabolism: 4, 2
- Lipoic acid metabolism: 4, 5
- Propanoate metabolism: 3, 6
- D-Glutamine and D-glutamate metabolism: 3, 3
- Thiamine metabolism: 3, 5
- Glucosinolate biosynthesis: 3, 1
- Lysine degradation: 2, 3
- Glycerolipid metabolism: 2, 7
- Monoterpenoid biosynthesis: 2, 0
- Inositol phosphate metabolism: 1, 2
- Pentose and glucuronate interconversions: 1, 2
- Cyanoamino acid metabolism: 1, 2
- Benzoxazinoid biosynthesis: 1, 2
- Tetracycline biosynthesis: 1, 4
- Aflatoxin biosynthesis: 1, 4
- Zeatin biosynthesis: 1, 1
- Biosynthesis of ansamycins: 1, 1
- Toluene degradation: 1, 1
- Arginine and proline metabolism: 1, 1
- Fatty acid elongation: 1, 0
- Phenylalanine metabolism: 1, 1
- Tropane, piperidine and pyridine alkaloid biosynthesis: 1, 1
- D-Alanine metabolism: 1, 1
- alpha-Linolenic acid metabolism: 1, 1

Biomass reaction BIOMASS_REACTION: glycine + L-tyrosine zwitterion + L-aspartate(1-) + L-lysinium(1+) + L-threonine zwitterion + L-isoleucine zwitterion + L-leucine zwitterion + L-valine zwitterion + L-argininium(1+) + L-asparagine zwitterion + glutamate(1-) + L-glutamine zwitterion + L-proline + L-histidine zwitterion + L-alanine zwitterion + L-serine + L-cysteine zwitterion + L-methionine zwitterion + L-phenylalanine + L-tryptophan zwitterion + AMP + GMP(3-) + CMP + UMP(2-) + dAMP + dGMP(2-) + dCMP(2-) + dTMP + glycogen + ATP => ADP + phosphate + biomass